One subsystem of ecModel_batch (SysBioChalmers/EnzymeConstrained_humanModels), a genome-scale metabolic model of Homo sapiens: 1437 reactions and 67 genes (part 3 of 9).

369. Beta Oxidation of Long Chain Fatty Acid (arm)
   6 CoA + 6 FAD + 6 H2O + myristoyl-CoA + 6 NAD+ => pmet_FAOXC140  (mitochondria)
   Genes: ACADM or ACADS

370. Beta Oxidation of Long Chain Fatty Acid (No1)
   1.4468e-05 prot_P11310 [extracellular] + pmet_FAOXC140 [mitochondria] => 7 acetyl-CoA [mitochondria] + 6 FADH2 [mitochondria] + 6 H+ [mitochondria] + 6 NADH [mitochondria]
   Genes: ACADM

371. Beta Oxidation of Long Chain Fatty Acid (No2)
   6.825e-06 prot_P16219 [extracellular] + pmet_FAOXC140 [mitochondria] => 7 acetyl-CoA [mitochondria] + 6 FADH2 [mitochondria] + 6 H+ [mitochondria] + 6 NADH [mitochondria]
   Genes: ACADS

372. Trans-Tetradec-2-Enoyl Coenzyme A Reductase (arm)
   myristoyl-CoA + NADP+ => pmet_r0652  (mitochondria)
   Genes: PECR or MECR

373. Trans-Tetradec-2-Enoyl Coenzyme A Reductase (No1)
   8.7627e-05 prot_Q9BY49 [extracellular] + pmet_r0652 [mitochondria] => (2E)-tetradecenoyl-CoA [mitochondria] + H+ [mitochondria] + NADPH [mitochondria]
   Genes: PECR

374. Trans-Tetradec-2-Enoyl Coenzyme A Reductase (reversible) (arm)
   (2E)-tetradecenoyl-CoA + H+ + NADPH => pmet_r0652_REV  (mitochondria)
   Genes: PECR or MECR

375. Trans-Tetradec-2-Enoyl Coenzyme A Reductase (reversible) (No1)
   8.7627e-05 prot_Q9BY49 [extracellular] + pmet_r0652_REV [mitochondria] => myristoyl-CoA [mitochondria] + NADP+ [mitochondria]
   Genes: PECR

376. Acyl-CoA Oxidase (arm)
   myristoyl-CoA + ubiquinone => pmet_r1449  (mitochondria)
   Genes: ACOX3 or ACOX1

377. Acyl-CoA Oxidase (No1)
   12.8601 prot_O15254 [extracellular] + pmet_r1449 [mitochondria] => (2E)-tetradecenoyl-CoA [mitochondria] + ubiquinol [mitochondria]
   Genes: ACOX3

378. Acyl-CoA Oxidase (No2)
   12.8601 prot_Q15067 [extracellular] + pmet_r1449 [mitochondria] => (2E)-tetradecenoyl-CoA [mitochondria] + ubiquinol [mitochondria]
   Genes: ACOX1

379. Fatty Acid Beta Oxidation (C14->C12), Mitochondrial (arm)
   CoA + FAD + H2O + myristoyl-CoA + NAD+ => pmet_FAOXC14C12m  (mitochondria)
   Genes: ACADVL or HADHA or HADHB

380. Fatty Acid Beta Oxidation (C14->C12), Mitochondrial (No1)
   6.825e-06 prot_P49748 [extracellular] + pmet_FAOXC14C12m [mitochondria] => acetyl-CoA [mitochondria] + FADH2 [mitochondria] + H+ [mitochondria] + lauroyl-CoA [mitochondria] + NADH [mitochondria]
   Genes: ACADVL

381. Trans-Dodec-2-Enoyl Coenzyme A Reductase (arm)
   lauroyl-CoA + NADP+ => pmet_r0638  (mitochondria)
   Genes: PECR or MECR

382. Trans-Dodec-2-Enoyl Coenzyme A Reductase (No1)
   8.7627e-05 prot_Q9BY49 [extracellular] + pmet_r0638 [mitochondria] => (2E)-dodecenoyl-CoA [mitochondria] + H+ [mitochondria] + NADPH [mitochondria]
   Genes: PECR

383. Trans-Dodec-2-Enoyl Coenzyme A Reductase (reversible) (arm)
   (2E)-dodecenoyl-CoA + H+ + NADPH => pmet_r0638_REV  (mitochondria)
   Genes: PECR or MECR

384. Trans-Dodec-2-Enoyl Coenzyme A Reductase (reversible) (No1)
   8.7627e-05 prot_Q9BY49 [extracellular] + pmet_r0638_REV [mitochondria] => lauroyl-CoA [mitochondria] + NADP+ [mitochondria]
   Genes: PECR

385. Acyl-CoA Oxidase (arm)
   lauroyl-CoA + ubiquinone => pmet_r1447  (mitochondria)
   Genes: ACOX3 or ACOX1

386. Acyl-CoA Oxidase (No1)
   12.8601 prot_O15254 [extracellular] + pmet_r1447 [mitochondria] => (2E)-dodecenoyl-CoA [mitochondria] + ubiquinol [mitochondria]
   Genes: ACOX3

387. Acyl-CoA Oxidase (No2)
   12.8601 prot_Q15067 [extracellular] + pmet_r1447 [mitochondria] => (2E)-dodecenoyl-CoA [mitochondria] + ubiquinol [mitochondria]
   Genes: ACOX1

388. Fatty Acid Beta Oxidation (C12->C10), Mitochondrial (arm)
   CoA + FAD + H2O + lauroyl-CoA + NAD+ => pmet_FAOXC12C10m  (mitochondria)
   Genes: ACADM or ECHS1 or HADH or ACAA2

389. Fatty Acid Beta Oxidation (C12->C10), Mitochondrial (No1)
   1.4468e-05 prot_P11310 [extracellular] + pmet_FAOXC12C10m [mitochondria] => acetyl-CoA [mitochondria] + decanoyl-CoA [mitochondria] + FADH2 [mitochondria] + H+ [mitochondria] + NADH [mitochondria]
   Genes: ACADM

390. Trans-Dec-2-Enoyl Coenzyme A Reductase (arm)
   decanoyl-CoA + NADP+ => pmet_r0735  (mitochondria)
   Genes: PECR or MECR

391. Trans-Dec-2-Enoyl Coenzyme A Reductase (No1)
   8.7627e-05 prot_Q9BY49 [extracellular] + pmet_r0735 [mitochondria] => (2E)-decenoyl-CoA [mitochondria] + H+ [mitochondria] + NADPH [mitochondria]
   Genes: PECR

392. Fatty Acid Beta Oxidation (C10:1->C8), Mitochondrial (arm)
   (2E)-decenoyl-CoA + CoA + H2O + NAD+ => pmet_FAOXC101C8m  (mitochondria)
   Genes: ECHS1 or HADH or ACAA2

393. Fatty Acid Beta Oxidation (C10:1->C8), Mitochondrial (No1)
   4.9017e-08 prot_P30084 [extracellular] + pmet_FAOXC101C8m [mitochondria] => acetyl-CoA [mitochondria] + H+ [mitochondria] + NADH [mitochondria] + octanoyl-CoA [mitochondria]
   Genes: ECHS1

394. Fatty Acid Beta Oxidation (C10:1->C8), Mitochondrial (No2)
   1.5288e-07 prot_Q16836 [extracellular] + pmet_FAOXC101C8m [mitochondria] => acetyl-CoA [mitochondria] + H+ [mitochondria] + NADH [mitochondria] + octanoyl-CoA [mitochondria]
   Genes: HADH

395. Fatty Acid Beta Oxidation (C10:1->C8), Mitochondrial (No3)
   1.8769e-05 prot_P42765 [extracellular] + pmet_FAOXC101C8m [mitochondria] => acetyl-CoA [mitochondria] + H+ [mitochondria] + NADH [mitochondria] + octanoyl-CoA [mitochondria]
   Genes: ACAA2

396. Trans-Dec-2-Enoyl Coenzyme A Reductase (reversible) (arm)
   (2E)-decenoyl-CoA + H+ + NADPH => pmet_r0735_REV  (mitochondria)
   Genes: PECR or MECR

397. Trans-Dec-2-Enoyl Coenzyme A Reductase (reversible) (No1)
   8.7627e-05 prot_Q9BY49 [extracellular] + pmet_r0735_REV [mitochondria] => decanoyl-CoA [mitochondria] + NADP+ [mitochondria]
   Genes: PECR

398. Acyl-CoA Oxidase (arm)
   decanoyl-CoA + ubiquinone => pmet_r1451  (mitochondria)
   Genes: ACOX3 or ACOX1

399. Acyl-CoA Oxidase (No1)
   0.00018155 prot_O15254 [extracellular] + pmet_r1451 [mitochondria] => (2E)-decenoyl-CoA [mitochondria] + ubiquinol [mitochondria]
   Genes: ACOX3

400. Acyl-CoA Oxidase (No2)
   0.00018155 prot_Q15067 [extracellular] + pmet_r1451 [mitochondria] => (2E)-decenoyl-CoA [mitochondria] + ubiquinol [mitochondria]
   Genes: ACOX1

401. Fatty Acid Beta Oxidation (C10->Ohc10), Mitochondrial (arm)
   decanoyl-CoA + FAD + H2O => pmet_FAOXC10C10OHm  (mitochondria)
   Genes: ACADM or ECHS1

402. Fatty Acid Beta Oxidation (C10->Ohc10), Mitochondrial (No1)
   2.3742e-05 prot_P11310 [extracellular] + pmet_FAOXC10C10OHm [mitochondria] => (S)-hydroxydecanoyl-CoA [mitochondria] + FADH2 [mitochondria]
   Genes: ACADM

403. Fatty Acid Beta Oxidation (C10->Ohc10), Mitochondrial (No2)
   4.9017e-08 prot_P30084 [extracellular] + pmet_FAOXC10C10OHm [mitochondria] => (S)-hydroxydecanoyl-CoA [mitochondria] + FADH2 [mitochondria]
   Genes: ECHS1

404. Fatty Acid Beta Oxidation (C10->C8), Mitochondrial (arm)
   CoA + decanoyl-CoA + FAD + H2O + NAD+ => pmet_FAOXC10C8m  (mitochondria)
   Genes: ACADM or ECHS1 or HADH or ACAA2

405. Fatty Acid Beta Oxidation (C10->C8), Mitochondrial (No1)
   2.3742e-05 prot_P11310 [extracellular] + pmet_FAOXC10C8m [mitochondria] => acetyl-CoA [mitochondria] + FADH2 [mitochondria] + H+ [mitochondria] + NADH [mitochondria] + octanoyl-CoA [mitochondria]
   Genes: ACADM

406. Fatty Acid Beta Oxidation (C10->C8), Mitochondrial (No2)
   4.9017e-08 prot_P30084 [extracellular] + pmet_FAOXC10C8m [mitochondria] => acetyl-CoA [mitochondria] + FADH2 [mitochondria] + H+ [mitochondria] + NADH [mitochondria] + octanoyl-CoA [mitochondria]
   Genes: ECHS1

407. Fatty Acid Beta Oxidation (C10->C8), Mitochondrial (No3)
   1.5288e-07 prot_Q16836 [extracellular] + pmet_FAOXC10C8m [mitochondria] => acetyl-CoA [mitochondria] + FADH2 [mitochondria] + H+ [mitochondria] + NADH [mitochondria] + octanoyl-CoA [mitochondria]
   Genes: HADH

408. Fatty Acid Beta Oxidation (C10->C8), Mitochondrial (No4)
   1.8769e-05 prot_P42765 [extracellular] + pmet_FAOXC10C8m [mitochondria] => acetyl-CoA [mitochondria] + FADH2 [mitochondria] + H+ [mitochondria] + NADH [mitochondria] + octanoyl-CoA [mitochondria]
   Genes: ACAA2

409. Trans-Dec-2-Enoyl Coenzyme A Reductase (reversible) (No2)
   0.0016244 prot_Q9BV79 [extracellular] + pmet_r0735_REV [mitochondria] => decanoyl-CoA [mitochondria] + NADP+ [mitochondria]
   Genes: MECR

410. Trans-Dec-2-Enoyl Coenzyme A Reductase (No2)
   2.9301e-06 prot_Q9BV79 [extracellular] + pmet_r0735 [mitochondria] => (2E)-decenoyl-CoA [mitochondria] + H+ [mitochondria] + NADPH [mitochondria]
   Genes: MECR

411. Fatty Acid Beta Oxidation (C12->C10), Mitochondrial (No2)
   4.9017e-08 prot_P30084 [extracellular] + pmet_FAOXC12C10m [mitochondria] => acetyl-CoA [mitochondria] + decanoyl-CoA [mitochondria] + FADH2 [mitochondria] + H+ [mitochondria] + NADH [mitochondria]
   Genes: ECHS1

412. Fatty Acid Beta Oxidation (C12->C10), Mitochondrial (No3)
   1.5288e-07 prot_Q16836 [extracellular] + pmet_FAOXC12C10m [mitochondria] => acetyl-CoA [mitochondria] + decanoyl-CoA [mitochondria] + FADH2 [mitochondria] + H+ [mitochondria] + NADH [mitochondria]
   Genes: HADH

413. Fatty Acid Beta Oxidation (C12->C10), Mitochondrial (No4)
   1.8769e-05 prot_P42765 [extracellular] + pmet_FAOXC12C10m [mitochondria] => acetyl-CoA [mitochondria] + decanoyl-CoA [mitochondria] + FADH2 [mitochondria] + H+ [mitochondria] + NADH [mitochondria]
   Genes: ACAA2

414. Fatty Acid Beta Oxidation (C12->Ohc12), Mitochondrial (arm)
   FAD + H2O + lauroyl-CoA => pmet_FAOXC12C12OHm  (mitochondria)
   Genes: ACADM or ECHS1

415. Fatty Acid Beta Oxidation (C12->Ohc12), Mitochondrial (No1)
   1.4468e-05 prot_P11310 [extracellular] + pmet_FAOXC12C12OHm [mitochondria] => (S)-3-hydroxydodecanoyl-CoA [mitochondria] + FADH2 [mitochondria]
   Genes: ACADM

416. Fatty Acid Beta Oxidation (C12->Ohc12), Mitochondrial (No2)
   4.9017e-08 prot_P30084 [extracellular] + pmet_FAOXC12C12OHm [mitochondria] => (S)-3-hydroxydodecanoyl-CoA [mitochondria] + FADH2 [mitochondria]
   Genes: ECHS1

417. Trans-Dodec-2-Enoyl Coenzyme A Reductase (reversible) (No2)
   0.0016244 prot_Q9BV79 [extracellular] + pmet_r0638_REV [mitochondria] => lauroyl-CoA [mitochondria] + NADP+ [mitochondria]
   Genes: MECR

418. Trans-Dodec-2-Enoyl Coenzyme A Reductase (No2)
   2.9301e-06 prot_Q9BV79 [extracellular] + pmet_r0638 [mitochondria] => (2E)-dodecenoyl-CoA [mitochondria] + H+ [mitochondria] + NADPH [mitochondria]
   Genes: MECR

419. Fatty Acid Beta Oxidation (C14->C12), Mitochondrial (No2)
   2.3837e-06 prot_P40939 [extracellular] + pmet_FAOXC14C12m [mitochondria] => acetyl-CoA [mitochondria] + FADH2 [mitochondria] + H+ [mitochondria] + lauroyl-CoA [mitochondria] + NADH [mitochondria]
   Genes: HADHA

420. Fatty Acid Beta Oxidation (C14->C12), Mitochondrial (No3)
   1.8769e-05 prot_P55084 [extracellular] + pmet_FAOXC14C12m [mitochondria] => acetyl-CoA [mitochondria] + FADH2 [mitochondria] + H+ [mitochondria] + lauroyl-CoA [mitochondria] + NADH [mitochondria]
   Genes: HADHB

421. Fatty Acid Beta Oxidation (C14->C14Oh), Mitochondrial (arm)
   FAD + H2O + myristoyl-CoA => pmet_FAOXC14C14OHm  (mitochondria)
   Genes: ACADVL or HADHA

422. Fatty Acid Beta Oxidation (C14->C14Oh), Mitochondrial (No1)
   6.825e-06 prot_P49748 [extracellular] + pmet_FAOXC14C14OHm [mitochondria] => (S)-3-hydroxytetradecanoyl-CoA [mitochondria] + FADH2 [mitochondria]
   Genes: ACADVL

423. Fatty Acid Beta Oxidation (C14->C14Oh), Mitochondrial (No2)
   2.3837e-06 prot_P40939 [extracellular] + pmet_FAOXC14C14OHm [mitochondria] => (S)-3-hydroxytetradecanoyl-CoA [mitochondria] + FADH2 [mitochondria]
   Genes: HADHA

424. Carnitine Transferase (reversible) (No1)
   L-carnitine [mitochondria] + myristoyl-CoA [mitochondria] + 0.0057438 prot_P23786 [extracellular] => CoA [mitochondria] + tetradecenoylcarnitine(5) [mitochondria]
   Genes: CPT2

425. Carnitine Transferase (No1)
   CoA [mitochondria] + tetradecenoylcarnitine(5) [mitochondria] + 0.0057438 prot_P23786 [extracellular] => L-carnitine [mitochondria] + myristoyl-CoA [mitochondria]
   Genes: CPT2

426. Transport of Octadecenoyl Coenzyme A into Mitochondrial Matrix (reversible) (No1)
   L-carnitine [mitochondria] + oleoyl-CoA [mitochondria] + 0.0057438 prot_P23786 [extracellular] => CoA [mitochondria] + octadecenoylcarnitine(5) [mitochondria]
   Genes: CPT2

427. Transport of Octadecenoyl Coenzyme A into Mitochondrial Matrix (No1)
   CoA [mitochondria] + octadecenoylcarnitine(5) [mitochondria] + 0.0057438 prot_P23786 [extracellular] => L-carnitine [mitochondria] + oleoyl-CoA [mitochondria]
   Genes: CPT2

428. Carnitine Transferase (reversible) (No1)
   (2E)-octadecenoyl-CoA [mitochondria] + L-carnitine [mitochondria] + 0.0057438 prot_P23786 [extracellular] => (9E)-octadecenoylcarnitine [mitochondria] + CoA [mitochondria]
   Genes: CPT2

429. Carnitine Transferase (No1)
   (9E)-octadecenoylcarnitine [mitochondria] + CoA [mitochondria] + 0.0057438 prot_P23786 [extracellular] => (2E)-octadecenoyl-CoA [mitochondria] + L-carnitine [mitochondria]
   Genes: CPT2

430. Beta Oxidation Fatty Acid (arm)
   (2E)-octadecenoyl-CoA + 5 CoA + 4 FAD + 5 H2O + 5 NAD+ => pmet_FAOXC1811601m  (mitochondria)
   Genes: ACADM or ACADS

431. Beta Oxidation Fatty Acid (No1)
   1.4468e-05 prot_P11310 [extracellular] + pmet_FAOXC1811601m [mitochondria] => 5 acetyl-CoA [mitochondria] + 4 FADH2 [mitochondria] + 5 H+ [mitochondria] + 5 NADH [mitochondria] + octanoyl-CoA [mitochondria]
   Genes: ACADM

432. Beta Oxidation Fatty Acid (No2)
   6.825e-06 prot_P16219 [extracellular] + pmet_FAOXC1811601m [mitochondria] => 5 acetyl-CoA [mitochondria] + 4 FADH2 [mitochondria] + 5 H+ [mitochondria] + 5 NADH [mitochondria] + octanoyl-CoA [mitochondria]
   Genes: ACADS

433. Carnitine Transferase (reversible) (No1)
   L-carnitine [mitochondria] + linolenoyl-CoA [mitochondria] + 0.0057438 prot_P23786 [extracellular] => CoA [mitochondria] + Alpha-Linolenyl Carnitine [mitochondria]
   Genes: CPT2

434. Carnitine Transferase (No1)
   CoA [mitochondria] + Alpha-Linolenyl Carnitine [mitochondria] + 0.0057438 prot_P23786 [extracellular] => L-carnitine [mitochondria] + linolenoyl-CoA [mitochondria]
   Genes: CPT2

435. R Group Transport into the Mitochondria (reversible) (No1)
   L-carnitine [mitochondria] + R Total 2 Coenzyme A [mitochondria] + 0.0057438 prot_P23786 [extracellular] => CoA [mitochondria] + R Total 2 Carnitine [mitochondria]
   Genes: CPT2

436. R Group Transport into the Mitochondria (No1)
   CoA [mitochondria] + R Total 2 Carnitine [mitochondria] + 0.0057438 prot_P23786 [extracellular] => L-carnitine [mitochondria] + R Total 2 Coenzyme A [mitochondria]
   Genes: CPT2

437. R Group Transport into the Mitochondria (reversible) (No1)
   L-carnitine [mitochondria] + R Total 3 Coenzyme A [mitochondria] + 0.0057438 prot_P23786 [extracellular] => CoA [mitochondria] + R Total 3 Carnitine [mitochondria]
   Genes: CPT2

438. R Group Transport into the Mitochondria (No1)
   CoA [mitochondria] + R Total 3 Carnitine [mitochondria] + 0.0057438 prot_P23786 [extracellular] => L-carnitine [mitochondria] + R Total 3 Coenzyme A [mitochondria]
   Genes: CPT2

439. R Group Transport into the Mitochondria (reversible) (No1)
   L-carnitine [mitochondria] + R Total Coenzyme A [mitochondria] + 0.0057438 prot_P23786 [extracellular] => CoA [mitochondria] + R Total Carnitine [mitochondria]
   Genes: CPT2

440. R Group Transport into the Mitochondria (No1)
   CoA [mitochondria] + R Total Carnitine [mitochondria] + 0.0057438 prot_P23786 [extracellular] => L-carnitine [mitochondria] + R Total Coenzyme A [mitochondria]
   Genes: CPT2

441. Carnitine Transferase (reversible) (No1)
   L-carnitine [mitochondria] + (9Z,12Z,15Z,18Z,21Z)-tetracosapentaenoyl-CoA [mitochondria] + 0.0057438 prot_P23786 [extracellular] => CoA [mitochondria] + (9Z,12Z,15Z,18Z,21Z)-tetracosapentaenoylcarnitine [mitochondria]
   Genes: CPT2

442. Transport into the Mitochondria (Carnitine) (reversible)
   (9Z,12Z,15Z,18Z,21Z)-tetracosapentaenoylcarnitine [mitochondria] => (9Z,12Z,15Z,18Z,21Z)-tetracosapentaenoylcarnitine [cytosol]
   Genes: SLC25A20

443. Transport into the Mitochondria (Carnitine)
   (9Z,12Z,15Z,18Z,21Z)-tetracosapentaenoylcarnitine [cytosol] => (9Z,12Z,15Z,18Z,21Z)-tetracosapentaenoylcarnitine [mitochondria]
   Genes: SLC25A20

444. Carnitine Transferase (No1)
   CoA [mitochondria] + (9Z,12Z,15Z,18Z,21Z)-tetracosapentaenoylcarnitine [mitochondria] + 0.0057438 prot_P23786 [extracellular] => L-carnitine [mitochondria] + (9Z,12Z,15Z,18Z,21Z)-tetracosapentaenoyl-CoA [mitochondria]
   Genes: CPT2

445. Carnitine Transferase (reversible) (No1)
   L-carnitine [mitochondria] + (6Z,9Z,12Z,15Z,18Z)-tetracosapentaenoyl-CoA [mitochondria] + 0.0057438 prot_P23786 [extracellular] => CoA [mitochondria] + (6Z,9Z,12Z,15Z,18Z)-tetracosapentaenoylcarnitine [mitochondria]
   Genes: CPT2

446. Transport into the Mitochondria (Carnitine) (reversible), EC 3.6.1.15
   (6Z,9Z,12Z,15Z,18Z)-tetracosapentaenoylcarnitine [mitochondria] => (6Z,9Z,12Z,15Z,18Z)-tetracosapentaenoylcarnitine [cytosol]
   Genes: SLC25A20

447. Transport into the Mitochondria (Carnitine), EC 3.6.1.15
   (6Z,9Z,12Z,15Z,18Z)-tetracosapentaenoylcarnitine [cytosol] => (6Z,9Z,12Z,15Z,18Z)-tetracosapentaenoylcarnitine [mitochondria]
   Genes: SLC25A20

448. Carnitine Transferase (No1)
   CoA [mitochondria] + (6Z,9Z,12Z,15Z,18Z)-tetracosapentaenoylcarnitine [mitochondria] + 0.0057438 prot_P23786 [extracellular] => L-carnitine [mitochondria] + (6Z,9Z,12Z,15Z,18Z)-tetracosapentaenoyl-CoA [mitochondria]
   Genes: CPT2

449. Carnitine Transferase (reversible) (No1)
   L-carnitine [mitochondria] + (9Z,12Z,15Z,18Z)-tetracosatetraenoyl-CoA [mitochondria] + 0.0057438 prot_P23786 [extracellular] => CoA [mitochondria] + (9Z,12Z,15Z,18Z)-tetracosatetraenoylcarnitine [mitochondria]
   Genes: CPT2

450. Transport into the Mitochondria (Carnitine) (reversible)
   (9Z,12Z,15Z,18Z)-tetracosatetraenoylcarnitine [mitochondria] => (9Z,12Z,15Z,18Z)-tetracosatetraenoylcarnitine [cytosol]
   Genes: SLC25A20

451. Transport into the Mitochondria (Carnitine)
   (9Z,12Z,15Z,18Z)-tetracosatetraenoylcarnitine [cytosol] => (9Z,12Z,15Z,18Z)-tetracosatetraenoylcarnitine [mitochondria]
   Genes: SLC25A20

452. Carnitine Transferase (No1)
   CoA [mitochondria] + (9Z,12Z,15Z,18Z)-tetracosatetraenoylcarnitine [mitochondria] + 0.0057438 prot_P23786 [extracellular] => L-carnitine [mitochondria] + (9Z,12Z,15Z,18Z)-tetracosatetraenoyl-CoA [mitochondria]
   Genes: CPT2

453. Transport of 11-Octadecenoyl Carnitine into the Mitochondrial Matrix (reversible) (No1)
   L-carnitine [mitochondria] + 11-Octadecenoyl Coenzyme A [mitochondria] + 0.0057438 prot_P23786 [extracellular] => CoA [mitochondria] + 11-Octadecenoyl Carnitine [mitochondria]
   Genes: CPT2

454. Beta Oxidation of Fatty Acid (arm)
   5 CoA + 2 FAD + 5 H2O + linolenoyl-CoA + 5 NAD+ => pmet_FAOXC183803m  (mitochondria)
   Genes: ACADM or ACADS

455. Beta Oxidation of Fatty Acid (No1)
   1.4468e-05 prot_P11310 [extracellular] + pmet_FAOXC183803m [mitochondria] => 5 acetyl-CoA [mitochondria] + 2 FADH2 [mitochondria] + 5 H+ [mitochondria] + 5 NADH [mitochondria] + octanoyl-CoA [mitochondria]
   Genes: ACADM

456. Beta Oxidation of Fatty Acid (No2)
   6.825e-06 prot_P16219 [extracellular] + pmet_FAOXC183803m [mitochondria] => 5 acetyl-CoA [mitochondria] + 2 FADH2 [mitochondria] + 5 H+ [mitochondria] + 5 NADH [mitochondria] + octanoyl-CoA [mitochondria]
   Genes: ACADS

457. Fatty Acid Beta Oxidation (C18:3->C16:3), Mitochondrial (arm)
   CoA + FAD + H2O + linolenoyl-CoA + NAD+ => pmet_FAOXC183C163m  (mitochondria)
   Genes: ACADVL or HADHA or HADHB

458. Fatty Acid Beta Oxidation (C18:3->C16:3), Mitochondrial (No1)
   6.825e-06 prot_P49748 [extracellular] + pmet_FAOXC183C163m [mitochondria] => acetyl-CoA [mitochondria] + FADH2 [mitochondria] + H+ [mitochondria] + NADH [mitochondria] + 7,10,13-Hexadecatrienoyl Coenzyme A [mitochondria]
   Genes: ACADVL

459. Fatty Acid Beta Oxidation (C16:3->C14:3), Mitochondrial (arm)
   CoA + FAD + H2O + NAD+ + 7,10,13-Hexadecatrienoyl Coenzyme A => pmet_FAOXC163C143m  (mitochondria)
   Genes: ACADVL or HADHA or HADHB

460. Fatty Acid Beta Oxidation (C16:3->C14:3), Mitochondrial (No1)
   6.825e-06 prot_P49748 [extracellular] + pmet_FAOXC163C143m [mitochondria] => acetyl-CoA [mitochondria] + FADH2 [mitochondria] + H+ [mitochondria] + NADH [mitochondria] + 5,8,11-Tetradecatrienoyl Coenzyme A [mitochondria]
   Genes: ACADVL

461. Fatty Acid Beta Oxidation (C14:3->C12:3), Mitochondrial (arm)
   CoA + FAD + H2O + NAD+ + 5,8,11-Tetradecatrienoyl Coenzyme A => pmet_FAOXC143C123m  (mitochondria)
   Genes: ACADVL or HADHA or HADHB

462. Fatty Acid Beta Oxidation (C14:3->C12:3), Mitochondrial (No1)
   6.825e-06 prot_P49748 [extracellular] + pmet_FAOXC143C123m [mitochondria] => acetyl-CoA [mitochondria] + FADH2 [mitochondria] + H+ [mitochondria] + NADH [mitochondria] + 3,6,9-Dodecatrienoyl Coenzyme A [mitochondria]
   Genes: ACADVL

463. Isomerization (C12:3), Mitochondrial (No1)
   3,6,9-Dodecatrienoyl Coenzyme A [mitochondria] + 1.0175e-05 prot_P42126 [extracellular] => 2,6,9-Dodecatrienoyl Coenzyme A [mitochondria]
   Genes: ECI1

464. Fatty Acid Beta Oxidation (C12:3->C10:2), Mitochondrial (arm)
   CoA + H2O + NAD+ + 2,6,9-Dodecatrienoyl Coenzyme A => pmet_FAOXC123C102m  (mitochondria)
   Genes: ECHS1 or HADH or ACAA2

465. Fatty Acid Beta Oxidation (C12:3->C10:2), Mitochondrial (No1)
   4.9017e-08 prot_P30084 [extracellular] + pmet_FAOXC123C102m [mitochondria] => acetyl-CoA [mitochondria] + H+ [mitochondria] + NADH [mitochondria] + 4,7-Decadienoyl Coenzyme A [mitochondria]
   Genes: ECHS1

466. Fatty Acid Beta Oxidation (C10:2->C10:3), Mitochondrial (No1)
   FAD [mitochondria] + 4,7-Decadienoyl Coenzyme A [mitochondria] + 1.4468e-05 prot_P11310 [extracellular] => FADH2 [mitochondria] + 2,4,7-Decatrienoyl Coenzyme A [mitochondria]
   Genes: ACADM

467. Fatty Acid Beta Oxidation (C10:3->C10:2), Mitochondrial (No1)
   H+ [mitochondria] + NADPH [mitochondria] + 2,4,7-Decatrienoyl Coenzyme A [mitochondria] + 2.924e-05 prot_Q16698 [extracellular] => NADP+ [mitochondria] + 3,7-Decadienoyl Coenzyme A [mitochondria]
   Genes: DECR1

468. Isomerization (C10:2), Mitochondrial (No1)
   3,7-Decadienoyl Coenzyme A [mitochondria] + 1.0175e-05 prot_P42126 [extracellular] => 2,7-Decadienoyl Coenzyme A [mitochondria]
   Genes: ECI1

469. Fatty Acid Beta Oxidation (C10:2->C8:1), Mitochondrial (arm)
   CoA + H2O + NAD+ + 2,7-Decadienoyl Coenzyme A => pmet_FAOXC102C81m  (mitochondria)
   Genes: ECHS1 or HADH or ACAA2

470. Fatty Acid Beta Oxidation (C10:2->C8:1), Mitochondrial (No1)
   4.9017e-08 prot_P30084 [extracellular] + pmet_FAOXC102C81m [mitochondria] => acetyl-CoA [mitochondria] + H+ [mitochondria] + NADH [mitochondria] + 5-Octenoyl Coenzyme A [mitochondria]
   Genes: ECHS1

471. Fatty Acid Beta Oxidation (C8:1->C6:1), Mitochondrial (arm)
   CoA + FAD + H2O + NAD+ + 5-Octenoyl Coenzyme A => pmet_FAOXC81C61m  (mitochondria)
   Genes: ACADM or ECHS1 or HADH or ACAA2

472. Fatty Acid Beta Oxidation (C8:1->C6:1), Mitochondrial (No1)
   1.4468e-05 prot_P11310 [extracellular] + pmet_FAOXC81C61m [mitochondria] => acetyl-CoA [mitochondria] + FADH2 [mitochondria] + H+ [mitochondria] + NADH [mitochondria] + 3-Hexenoyl Coenzyme A [mitochondria]
   Genes: ACADM

473. Isomerization (C6:1), Mitochondrial (No1)
   3-Hexenoyl Coenzyme A [mitochondria] + 1.0175e-05 prot_P42126 [extracellular] => (2E)-hexenoyl-CoA [mitochondria]
   Genes: ECI1

474. Fatty Acid Beta Oxidation (C8:1->C6:1), Mitochondrial (No2)
   4.9017e-08 prot_P30084 [extracellular] + pmet_FAOXC81C61m [mitochondria] => acetyl-CoA [mitochondria] + FADH2 [mitochondria] + H+ [mitochondria] + NADH [mitochondria] + 3-Hexenoyl Coenzyme A [mitochondria]
   Genes: ECHS1

475. Fatty Acid Beta Oxidation (C8:1->C6:1), Mitochondrial (No3)
   1.5288e-07 prot_Q16836 [extracellular] + pmet_FAOXC81C61m [mitochondria] => acetyl-CoA [mitochondria] + FADH2 [mitochondria] + H+ [mitochondria] + NADH [mitochondria] + 3-Hexenoyl Coenzyme A [mitochondria]
   Genes: HADH

476. Fatty Acid Beta Oxidation (C8:1->C6:1), Mitochondrial (No4)
   1.8769e-05 prot_P42765 [extracellular] + pmet_FAOXC81C61m [mitochondria] => acetyl-CoA [mitochondria] + FADH2 [mitochondria] + H+ [mitochondria] + NADH [mitochondria] + 3-Hexenoyl Coenzyme A [mitochondria]
   Genes: ACAA2

477. Fatty Acid Beta Oxidation (C10:2->C8:1), Mitochondrial (No2)
   1.5288e-07 prot_Q16836 [extracellular] + pmet_FAOXC102C81m [mitochondria] => acetyl-CoA [mitochondria] + H+ [mitochondria] + NADH [mitochondria] + 5-Octenoyl Coenzyme A [mitochondria]
   Genes: HADH

478. Fatty Acid Beta Oxidation (C10:2->C8:1), Mitochondrial (No3)
   1.8769e-05 prot_P42765 [extracellular] + pmet_FAOXC102C81m [mitochondria] => acetyl-CoA [mitochondria] + H+ [mitochondria] + NADH [mitochondria] + 5-Octenoyl Coenzyme A [mitochondria]
   Genes: ACAA2

479. Fatty Acid Beta Oxidation (C12:3->C10:2), Mitochondrial (No2)
   1.5288e-07 prot_Q16836 [extracellular] + pmet_FAOXC123C102m [mitochondria] => acetyl-CoA [mitochondria] + H+ [mitochondria] + NADH [mitochondria] + 4,7-Decadienoyl Coenzyme A [mitochondria]
   Genes: HADH

480. Fatty Acid Beta Oxidation (C12:3->C10:2), Mitochondrial (No3)
   1.8769e-05 prot_P42765 [extracellular] + pmet_FAOXC123C102m [mitochondria] => acetyl-CoA [mitochondria] + H+ [mitochondria] + NADH [mitochondria] + 4,7-Decadienoyl Coenzyme A [mitochondria]
   Genes: ACAA2

481. Fatty Acid Beta Oxidation (C14:3->C12:3), Mitochondrial (No2)
   2.3837e-06 prot_P40939 [extracellular] + pmet_FAOXC143C123m [mitochondria] => acetyl-CoA [mitochondria] + FADH2 [mitochondria] + H+ [mitochondria] + NADH [mitochondria] + 3,6,9-Dodecatrienoyl Coenzyme A [mitochondria]
   Genes: HADHA

482. Fatty Acid Beta Oxidation (C14:3->C12:3), Mitochondrial (No3)
   1.8769e-05 prot_P55084 [extracellular] + pmet_FAOXC143C123m [mitochondria] => acetyl-CoA [mitochondria] + FADH2 [mitochondria] + H+ [mitochondria] + NADH [mitochondria] + 3,6,9-Dodecatrienoyl Coenzyme A [mitochondria]
   Genes: HADHB

483. Fatty Acid Beta Oxidation (C16:3->C14:3), Mitochondrial (No2)
   2.3837e-06 prot_P40939 [extracellular] + pmet_FAOXC163C143m [mitochondria] => acetyl-CoA [mitochondria] + FADH2 [mitochondria] + H+ [mitochondria] + NADH [mitochondria] + 5,8,11-Tetradecatrienoyl Coenzyme A [mitochondria]
   Genes: HADHA

484. Fatty Acid Beta Oxidation (C16:3->C14:3), Mitochondrial (No3)
   1.8769e-05 prot_P55084 [extracellular] + pmet_FAOXC163C143m [mitochondria] => acetyl-CoA [mitochondria] + FADH2 [mitochondria] + H+ [mitochondria] + NADH [mitochondria] + 5,8,11-Tetradecatrienoyl Coenzyme A [mitochondria]
   Genes: HADHB

485. Hydrolysis of 7, 10, 13-Hexadecatrienoylcoa to 7, 10, 13-Hexadecatrienoic Acid (arm)
   H2O + 7,10,13-Hexadecatrienoyl Coenzyme A => pmet_HEXDTRm  (mitochondria)
   Genes: ACOT7 or ACOT8 or ACOT13 or ACOT2

486. Hydrolysis of 7, 10, 13-Hexadecatrienoylcoa to 7, 10, 13-Hexadecatrienoic Acid (No1)
   8.4175e-07 prot_O00154 [extracellular] + pmet_HEXDTRm [mitochondria] => CoA [mitochondria] + H+ [mitochondria] + (Z,Z,Z)-7,10,13-Hexadecatrienoic Acid [mitochondria]
   Genes: ACOT7

487. Hydrolysis of 7, 10, 13-Hexadecatrienoylcoa to 7, 10, 13-Hexadecatrienoic Acid (No2)
   1.5964e-07 prot_O14734 [extracellular] + pmet_HEXDTRm [mitochondria] => CoA [mitochondria] + H+ [mitochondria] + (Z,Z,Z)-7,10,13-Hexadecatrienoic Acid [mitochondria]
   Genes: ACOT8

488. Hydrolysis of 7, 10, 13-Hexadecatrienoylcoa to 7, 10, 13-Hexadecatrienoic Acid (No3)
   1.5964e-07 prot_Q9NPJ3 [extracellular] + pmet_HEXDTRm [mitochondria] => CoA [mitochondria] + H+ [mitochondria] + (Z,Z,Z)-7,10,13-Hexadecatrienoic Acid [mitochondria]
   Genes: ACOT13

489. Hydrolysis of 7, 10, 13-Hexadecatrienoylcoa to 7, 10, 13-Hexadecatrienoic Acid (No4)
   8.4175e-07 prot_P49753 [extracellular] + pmet_HEXDTRm [mitochondria] => CoA [mitochondria] + H+ [mitochondria] + (Z,Z,Z)-7,10,13-Hexadecatrienoic Acid [mitochondria]
   Genes: ACOT2

490. Fatty Acid Beta Oxidation (C18:3->C16:3), Mitochondrial (No2)
   2.3837e-06 prot_P40939 [extracellular] + pmet_FAOXC183C163m [mitochondria] => acetyl-CoA [mitochondria] + FADH2 [mitochondria] + H+ [mitochondria] + NADH [mitochondria] + 7,10,13-Hexadecatrienoyl Coenzyme A [mitochondria]
   Genes: HADHA

491. Fatty Acid Beta Oxidation (C18:3->C16:3), Mitochondrial (No3)
   1.8769e-05 prot_P55084 [extracellular] + pmet_FAOXC183C163m [mitochondria] => acetyl-CoA [mitochondria] + FADH2 [mitochondria] + H+ [mitochondria] + NADH [mitochondria] + 7,10,13-Hexadecatrienoyl Coenzyme A [mitochondria]
   Genes: HADHB

492. Beta Oxidation Fatty Acid (arm)
   5 CoA + 4 FAD + 5 H2O + 5 NAD+ + oleoyl-CoA => pmet_FAOXC1811603m  (mitochondria)
   Genes: ACADM or ACADS

493. Beta Oxidation Fatty Acid (No1)
   1.4468e-05 prot_P11310 [extracellular] + pmet_FAOXC1811603m [mitochondria] => 5 acetyl-CoA [mitochondria] + 4 FADH2 [mitochondria] + 5 H+ [mitochondria] + 5 NADH [mitochondria] + octanoyl-CoA [mitochondria]
   Genes: ACADM

494. Beta Oxidation Fatty Acid (No2)
   6.825e-06 prot_P16219 [extracellular] + pmet_FAOXC1811603m [mitochondria] => 5 acetyl-CoA [mitochondria] + 4 FADH2 [mitochondria] + 5 H+ [mitochondria] + 5 NADH [mitochondria] + octanoyl-CoA [mitochondria]
   Genes: ACADS

495. Trans-Tetradec-2-Enoyl Coenzyme A Reductase (reversible) (No2)
   0.0016244 prot_Q9BV79 [extracellular] + pmet_r0652_REV [mitochondria] => myristoyl-CoA [mitochondria] + NADP+ [mitochondria]
   Genes: MECR

496. Trans-Tetradec-2-Enoyl Coenzyme A Reductase (No2)
   2.9301e-06 prot_Q9BV79 [extracellular] + pmet_r0652 [mitochondria] => (2E)-tetradecenoyl-CoA [mitochondria] + H+ [mitochondria] + NADPH [mitochondria]
   Genes: MECR

497. Fatty Acid Beta Oxidation (C16->C14), Mitochondrial (No2)
   2.3837e-06 prot_P40939 [extracellular] + pmet_FAOXC16C14m [mitochondria] => acetyl-CoA [mitochondria] + FADH2 [mitochondria] + H+ [mitochondria] + myristoyl-CoA [mitochondria] + NADH [mitochondria]
   Genes: HADHA

498. Fatty Acid Beta Oxidation (C16->C14), Mitochondrial (No3)
   1.8769e-05 prot_P55084 [extracellular] + pmet_FAOXC16C14m [mitochondria] => acetyl-CoA [mitochondria] + FADH2 [mitochondria] + H+ [mitochondria] + myristoyl-CoA [mitochondria] + NADH [mitochondria]
   Genes: HADHB

499. Fatty Acid Beta Oxidation (C16->C16Oh), Mitochondrial (arm)
   FAD + H2O + palmitoyl-CoA => pmet_FAOXC16C16OHm  (mitochondria)
   Genes: ACADVL or HADHA

500. Fatty Acid Beta Oxidation (C16->C16Oh), Mitochondrial (No1)
   0.00012801 prot_P49748 [extracellular] + pmet_FAOXC16C16OHm [mitochondria] => FADH2 [mitochondria] + 3-Hydroxyhexadecanoyl Coenzyme A [mitochondria]
   Genes: ACADVL

501. Fatty Acid Beta Oxidation (C16->C16Oh), Mitochondrial (No2)
   2.3837e-06 prot_P40939 [extracellular] + pmet_FAOXC16C16OHm [mitochondria] => FADH2 [mitochondria] + 3-Hydroxyhexadecanoyl Coenzyme A [mitochondria]
   Genes: HADHA

502. Trans-Hexadec-2-Enoyl Coenzyme A Reductase (reversible) (No2)
   0.0016244 prot_Q9BV79 [extracellular] + pmet_r0309_REV [mitochondria] => NADP+ [mitochondria] + palmitoyl-CoA [mitochondria]
   Genes: MECR

503. Beta Oxidation Fatty Acid (arm)
   5 CoA + 4 FAD + 5 H2O + 5 NAD+ + 11-Octadecenoyl Coenzyme A => pmet_FAOXC1811602m  (mitochondria)
   Genes: ACADM or ACADS

504. Beta Oxidation Fatty Acid (No1)
   1.4468e-05 prot_P11310 [extracellular] + pmet_FAOXC1811602m [mitochondria] => 5 acetyl-CoA [mitochondria] + 4 FADH2 [mitochondria] + 5 H+ [mitochondria] + 5 NADH [mitochondria] + octanoyl-CoA [mitochondria]
   Genes: ACADM

505. Beta Oxidation Fatty Acid (No2)
   6.825e-06 prot_P16219 [extracellular] + pmet_FAOXC1811602m [mitochondria] => 5 acetyl-CoA [mitochondria] + 4 FADH2 [mitochondria] + 5 H+ [mitochondria] + 5 NADH [mitochondria] + octanoyl-CoA [mitochondria]
   Genes: ACADS

506. Fatty Acid Beta Oxidation (C18:1->C16:1), Mitochondrial (arm)
   CoA + FAD + H2O + NAD+ + 11-Octadecenoyl Coenzyme A => pmet_FAOXC181C161m  (mitochondria)
   Genes: ACADVL or HADHA or HADHB

507. Fatty Acid Beta Oxidation (C18:1->C16:1), Mitochondrial (No1)
   6.825e-06 prot_P49748 [extracellular] + pmet_FAOXC181C161m [mitochondria] => acetyl-CoA [mitochondria] + FADH2 [mitochondria] + H+ [mitochondria] + NADH [mitochondria] + palmitoleoyl-CoA [mitochondria]
   Genes: ACADVL

508. Beta Oxidation Fatty Acid (arm)
   4 CoA + 3 FAD + 4 H2O + 4 NAD+ + palmitoleoyl-CoA => pmet_FAOXC16180m  (mitochondria)
   Genes: ACADM or ACADS

509. Beta Oxidation Fatty Acid (No1)
   1.4468e-05 prot_P11310 [extracellular] + pmet_FAOXC16180m [mitochondria] => 4 acetyl-CoA [mitochondria] + 3 FADH2 [mitochondria] + 4 H+ [mitochondria] + 4 NADH [mitochondria] + octanoyl-CoA [mitochondria]
   Genes: ACADM

510. Beta Oxidation Fatty Acid (No2)
   6.825e-06 prot_P16219 [extracellular] + pmet_FAOXC16180m [mitochondria] => 4 acetyl-CoA [mitochondria] + 3 FADH2 [mitochondria] + 4 H+ [mitochondria] + 4 NADH [mitochondria] + octanoyl-CoA [mitochondria]
   Genes: ACADS

511. Fatty Acid Beta Oxidation (C16:1->C14:1), Mitochondrial (arm)
   CoA + FAD + H2O + NAD+ + palmitoleoyl-CoA => pmet_FAOXC161C141m  (mitochondria)
   Genes: ACADVL or HADHA or HADHB

512. Fatty Acid Beta Oxidation (C16:1->C14:1), Mitochondrial (No1)
   6.825e-06 prot_P49748 [extracellular] + pmet_FAOXC161C141m [mitochondria] => acetyl-CoA [mitochondria] + FADH2 [mitochondria] + H+ [mitochondria] + NADH [mitochondria] + 7-Tetradecenoyl Coenzyme A [mitochondria]
   Genes: ACADVL

513. Fatty Acid Beta Oxidation (C14:1->C12:1), Mitochondrial (arm)
   CoA + FAD + H2O + NAD+ + 7-Tetradecenoyl Coenzyme A => pmet_FAOXC141C121m  (mitochondria)
   Genes: ACADVL or HADHA or HADHB

514. Fatty Acid Beta Oxidation (C14:1->C12:1), Mitochondrial (No1)
   6.825e-06 prot_P49748 [extracellular] + pmet_FAOXC141C121m [mitochondria] => acetyl-CoA [mitochondria] + FADH2 [mitochondria] + H+ [mitochondria] + NADH [mitochondria] + 5-Dodecenoyl Coenzyme A [mitochondria]
   Genes: ACADVL

515. Fatty Acid Beta Oxidation (C12:1->C10:1), Mitochondrial (arm)
   CoA + FAD + H2O + NAD+ + 5-Dodecenoyl Coenzyme A => pmet_FAOXC121C101m  (mitochondria)
   Genes: ACADM or ECHS1 or HADH or ACAA2

516. Fatty Acid Beta Oxidation (C12:1->C10:1), Mitochondrial (No1)
   1.4468e-05 prot_P11310 [extracellular] + pmet_FAOXC121C101m [mitochondria] => acetyl-CoA [mitochondria] + FADH2 [mitochondria] + H+ [mitochondria] + NADH [mitochondria] + trans-3-decenoyl-CoA [mitochondria]
   Genes: ACADM

517. Fatty Acid Beta Oxidation (C12:1->C10:1), Mitochondrial (No2)
   4.9017e-08 prot_P30084 [extracellular] + pmet_FAOXC121C101m [mitochondria] => acetyl-CoA [mitochondria] + FADH2 [mitochondria] + H+ [mitochondria] + NADH [mitochondria] + trans-3-decenoyl-CoA [mitochondria]
   Genes: ECHS1

518. Fatty Acid Beta Oxidation (C12:1->C10:1), Mitochondrial (No3)
   1.5288e-07 prot_Q16836 [extracellular] + pmet_FAOXC121C101m [mitochondria] => acetyl-CoA [mitochondria] + FADH2 [mitochondria] + H+ [mitochondria] + NADH [mitochondria] + trans-3-decenoyl-CoA [mitochondria]
   Genes: HADH

519. Fatty Acid Beta Oxidation (C12:1->C10:1), Mitochondrial (No4)
   1.8769e-05 prot_P42765 [extracellular] + pmet_FAOXC121C101m [mitochondria] => acetyl-CoA [mitochondria] + FADH2 [mitochondria] + H+ [mitochondria] + NADH [mitochondria] + trans-3-decenoyl-CoA [mitochondria]
   Genes: ACAA2

520. Fatty Acid Beta Oxidation (C14:1->C12:1), Mitochondrial (No2)
   2.3837e-06 prot_P40939 [extracellular] + pmet_FAOXC141C121m [mitochondria] => acetyl-CoA [mitochondria] + FADH2 [mitochondria] + H+ [mitochondria] + NADH [mitochondria] + 5-Dodecenoyl Coenzyme A [mitochondria]
   Genes: HADHA

521. Fatty Acid Beta Oxidation (C14:1->C12:1), Mitochondrial (No3)
   1.8769e-05 prot_P55084 [extracellular] + pmet_FAOXC141C121m [mitochondria] => acetyl-CoA [mitochondria] + FADH2 [mitochondria] + H+ [mitochondria] + NADH [mitochondria] + 5-Dodecenoyl Coenzyme A [mitochondria]
   Genes: HADHB

Subsystem: Fatty acid oxidation